One subsystem of SRR22360836_bin.1 (ParkinsonLab/Chicken_microbiome), a genome-scale metabolic model of an organism or community that the file does not name: 3 reactions and 2 genes.

- UDP-glucose <-> UDP-galactose in the cytosol. UDPglucose 4-epimerase (EC 5.1.3.2), encoded by k141_23312_3568_2570.
- UDP-N-acetylglucosamine <-> UDP-N-acetyl-D-galactosamine in the cytosol. UDP-N-acetyl-D-glucosamine 4-epimerase (EC 5.1.3.2), encoded by k141_22041_11265_10336 or k141_23312_3568_2570.
- dTDPglucose <-> dTDP-galactose in the cytosol. dTDPglucose 4-epimerase (EC 5.1.3.2), encoded by k141_23312_3568_2570.

Subsystem: mycolyl-arabinogalactan-peptidoglycan complex biosynthesis